Lysine degradation in Clostridioides difficile R20291
Subsystem of 645463.57 (emmamglass/PATHGENN), a genome-scale metabolic model of Clostridioides difficile R20291. It holds 4 reactions and 4 genes.
The model file names no subsystems; reactions are grouped by the subsystem or pathway that their identifiers have in BiGG, VMH, KEGG or MetaCyc, so a group may be only a fragment of its pathway.
Identifiers like cdc:CD196_2518 are KEGG genes, often of other species, which seem to stand in for this genome's matching genes.

reaction | equation | compartment | EC | gene rule | PMID
Butanoyl-CoA:acetoacetate CoA-transferase | Acetoacetate + Butyryl-CoA ⇌ Acetoacetyl-CoA + Butyrate | cytosol | 2.8.3.9 | cdc:CD196_2518 or cdc:CD196_2519 | -
L-Lysine 2,3-aminomutase | L-Lysine ⇌ L-beta-Lysine | cytosol | 5.4.3.2 | tli:Tlie_1391 | -
2,5-Diaminohexanoate:NAD+ oxidoreductase (deaminating) | 2,5-Diaminohexanoate + H2O + NAD ⇌ 2-Amino-5-oxohexanoate + NADH + NH3 + H+ | cytosol | 1.4.1.12 | cdc:CD196_0399 | -
2,5-Diaminohexanoate:NADP+ oxidoreductase (deaminating) | H2O + NADP + 2,5-Diaminohexanoate ⇌ NADPH + NH3 + H+ + 2-Amino-5-oxohexanoate | cytosol | 1.4.1.12 | cdc:CD196_0399 | -

Genes: cdc:CD196_2518, cdc:CD196_2519, tli:Tlie_1391, cdc:CD196_0399